C5-Branched dibasic acid metabolism in Thermotoga thermarum DSM 5069
Subsystem of Path2Models BMID000000140813, a genome-scale metabolic model of Thermotoga thermarum DSM 5069. It holds 4 reactions and 7 genes.
The model assigns no subsystems; reactions are grouped by the KEGG pathway of their KEGG reaction, so a group may be only a fragment of its pathway. Arrows are two-way because the pipeline did not curate directions.

reaction | equation | compartment | EC | gene rule | PMID
MNXR15483_i: R03898 | H2O + citraconate(2-) <-> D-erythro-3-methylmalate(2-) | intracellular | 4.2.1.35 | Theth_0498 or Theth_0499 | -
MNXR14719_i: (2R,3S)-3-methylmalate:NAD+ oxidoreductase | NADH(2-) + CO(2) + 2-oxobutanoate <-> D-erythro-3-methylmalate(2-) + NAD(+) | intracellular | 1.1.1.85, 1.1.1.n5 | Theth_0497 | -
MNXR7636_i: (R)-2-Methylmalate hydro-lyase | H2O + citraconate(2-) <-> D-citramalate(2-) | intracellular | 4.2.1.35 | Theth_0498 or Theth_0499 | -
MNXR392_i: pyruvate:pyruvate acetaldehydetransferase (decarboxylating) | H(+) + 2 pyruvate <-> CO(2) + 2-acetyllactate | intracellular | 2.2.1.6, 4.1.3.18 | Theth_0199 or Theth_0200 or MetaCyc_GHXV_203_MONOMER or MetaCyc_GHXV_204_MONOMER | -